AGORA2 Faecalibacterium cf ERR1022328: genome-scale metabolic model of Faecalibacterium cf ERR1022328 (version 2.01)
AGORA2 reconstructs the metabolism of human-associated microbes: drafts from KBase/ModelSEED refined with the DEMETER pipeline (Heinken et al. 2023, PMID 36658342).

The model has 973 reactions, 913 metabolites and 618 genes. Metabolites by compartment: cytosol 804, extracellular space 109.

Subsystems (reactions, genes):
- Glycerophospholipid metabolism: 145, 18
- Exchange/demand reaction: 119, 114
- Transport, extracellular: 117, 103
- Fatty acid synthesis: 88, 11
- Nucleotide interconversion: 45, 31
- Cell wall biosynthesis: 29, 18
- Glycolysis/gluconeogenesis: 27, 30
- Valine, leucine, and isoleucine metabolism: 23, 14
- Vitamin B12 metabolism: 22, 13
- Peptide metabolism: 18, 2
- Pyruvate metabolism: 16, 17
- Pentose phosphate pathway: 14, 13
- Arginine and proline metabolism: 13, 14
- Methionine and cysteine metabolism: 13, 15
- Ubiquinone and other terpenoid-quinone biosynthesis: 13, 0
- Glycine, serine, alanine, and threonine metabolism: 13, 12
- Starch and sucrose metabolism: 12, 11
- Pyrimidine synthesis: 12, 21
- NAD metabolism: 12, 11
- Aminosugar metabolism: 11, 10
- Purine synthesis: 11, 9
- Folate metabolism: 11, 8
- Terpenoid backbone biosynthesis: 11, 6
- Pyrimidine catabolism: 11, 6
- Vitamin B2 metabolism: 10, 9
- Histidine metabolism: 10, 9
- Phenylalanine metabolism: 10, 11
- Purine catabolism: 9, 9
- Thiamine metabolism: 9, 10
- Fatty acid oxidation: 8, 4
- CoA synthesis: 8, 9
- Citric acid cycle: 8, 10
- Vitamin B6 metabolism: 7, 4
- Alanine and aspartate metabolism: 7, 11
- Reactions with no subsystem: 7, 14
- Pentose and glucuronate interconversions: 6, 7
- Lysine metabolism: 5, 4
- Urea cycle: 5, 5
- Galactose metabolism: 5, 9
- Glutamate metabolism: 5, 9
- Glyoxylate and dicarboxylate metabolism: 5, 6
- Propanoate metabolism: 4, 6
- Nucleotide salvage pathway: 4, 3
- Cholesterol metabolism: 4, 3
- Unassigned: 4, 4
- Fructose and mannose metabolism: 3, 4
- Lipopolysaccharide biosynthesis: 3, 4
- Tyrosine metabolism: 3, 6
- Butanoate metabolism: 2, 3
- Glutathione metabolism: 2, 2
- Nucleotide sugar metabolism: 2, 2
- Aminobenzoate degradation: 1, 1
- Tryptophan metabolism: 1, 1
- Biotin metabolism: 1, 1
- Heme synthesis: 1, 1
- tRNA Charging: 1, 1
- Miscellaneous: 1, 0
- Squalene and cholesterol synthesis: 1, 0
- Oxidative phosphorylation: 1, 1
- Plant polysaccharide degradation: 1, 1
- Selenoamino acid metabolism: 1, 1
- ROS detoxification: 1, 3
- Sulfur metabolism: 1, 2